Cardiolipin Biosynthesis CL(i-13:0/i-18:0/i-17:0/i-17:0) (SMP0059061, PW059998)

Organism: Homo sapiens
Category: Disease

Summary
Cardiolipin (CL) is an important component of the inner mitochondrial membrane where it constitutes about 20% of the total lipid composition. It is essential for the optimal function of numerous enzymes that are involved in mitochondrial energy metabolism. (Wikipedia) Cardiolipin biosynthesis occurs mainly in the mitochondria, but there also exists an alternative synthesis route for CDP-diacylglycerol that takes place in the endoplasmic reticulum. This second route may supplement this pathway. All membrane-localized enzymes are coloured dark green in the image. First, dihydroxyacetone phosphate (or glycerone phosphate) from glycolysis is used by the cytosolic enzyme glycerol-3-phosphate dehydrogenase [NAD(+)] to synthesize sn-glycerol 3-phosphate. Second, the mitochondrial outer membrane enzyme glycerol-3-phosphate acyltransferase esterifies an acyl-group to the sn-1 position of sn-glycerol 3-phosphate to form 1-acyl-sn-glycerol 3-phosphate (lysophosphatidic acid or LPA). Third, the enzyme 1-acyl-sn-glycerol-3-phosphate acyltransferase converts LPA into phosphatidic acid (PA or 1,2-diacyl-sn-glycerol 3-phosphate) by esterifying an acyl-group to the sn-2 position of the glycerol backbone. PA is then transferred to the inner mitochondrial membrane to continue cardiolipin synthesis. Fourth, magnesium-dependent phosphatidate cytidylyltransferase catalyzes the conversion of PA into CDP-diacylglycerol. Fifth, CDP-diacylglycerol--glycerol-3-phosphate 3-phosphatidyltransferase synthesizes phosphatidylglycerophosphate (PGP). Sixth, phosphatidylglycerophosphatase and protein-tyrosine phosphatase dephosphorylates PGP to form phosphatidylglycerol (PG). Last, cardiolipin synthase catalyzes the synthesis of cardiolipin by transferring a phosphatidyl group from a second CDP-diacylglycerol to PG. It requires a divalent metal cation cofactor. Newly synthesized cardiolipins undergo remodeling, a process carried out by the enzyme tafazzin. A mutated tafazzin gene disrupts this post-synthetic remodeling and causes Barth syndrome (BTHS), an X-linked human disease (PMID: 16973164). BTHS patients seem to lack acyl specificity and consequently, many potential cardiolipin species can exist (PMID: 16226238).

Reactions and transport
1. NADH + Dihydroxyacetone phosphate + Hydrogen Ion => NAD + Glycerol 3-phosphate; enzyme: Glycerol-3-phosphate dehydrogenase [NAD(+)], cytoplasmic (GPD1)
2. Isotridecanoyl-CoA + Glycerol 3-phosphate => Coenzyme A + LPA(i-13:0/0:0); enzyme: Glycerol-3-phosphate acyltransferase 1, mitochondrial (GPAM)
3. LPA(i-13:0/0:0) + Isooctadecanoyl-CoA => Coenzyme A + PA(i-13:0/i-18:0); enzyme: 1-acyl-sn-glycerol-3-phosphate acyltransferase epsilon (AGPAT5)
4. Cytidine triphosphate + PA(i-13:0/i-18:0) => CDP-DG(i-13:0/i-18:0) + Pyrophosphate; enzyme: Phosphatidate cytidylyltransferase 2 (CDS2); EC 2.7.7.41
5. CDP-DG(i-13:0/i-18:0) + Glycerol 3-phosphate => Cytidine monophosphate + PGP(i-13:0/i-18:0); enzyme: CDP-diacylglycerol--glycerol-3-phosphate 3-phosphatidyltransferase, mitochondrial (PGS1); EC 2.7.8.5
6. PGP(i-13:0/i-18:0) + Water => PG(i-13:0/i-18:0) + Phosphate; enzyme: Phosphatidylglycerophosphatase and protein-tyrosine phosphatase 1 (PTPMT1)
7. PG(i-13:0/i-18:0) + CDP-DG(i-17:0/i-17:0) => Cytidine monophosphate + CL(i-13:0/i-18:0/i-17:0/i-17:0); enzyme: Cardiolipin synthase (CRLS1)

Linked pathways
Glycolysis via Dihydroxyacetone phosphate

Proteins
Phosphatidate cytidylyltransferase 2 (CDS2, O95674); Cardiolipin synthase (CRLS1, Q9UJA2); CDP-diacylglycerol--glycerol-3-phosphate 3-phosphatidyltransferase, mitochondrial (PGS1, Q32NB8); Glycerol-3-phosphate acyltransferase 1, mitochondrial (GPAM, Q9HCL2); Glycerol-3-phosphate dehydrogenase [NAD(+)], cytoplasmic (GPD1, P21695); Phosphatidylglycerophosphatase and protein-tyrosine phosphatase 1 (PTPMT1, Q8WUK0); 1-acyl-sn-glycerol-3-phosphate acyltransferase epsilon (AGPAT5, Q9NUQ2)

Metabolites
CDP-DG(i-13:0/i-18:0); CDP-DG(i-17:0/i-17:0); CL(i-13:0/i-18:0/i-17:0/i-17:0); Coenzyme A; Cytidine monophosphate; Cytidine triphosphate; Dihydroxyacetone phosphate; Glycerol 3-phosphate; Hydrogen Ion; Isooctadecanoyl-CoA; Isotridecanoyl-CoA; LPA(i-13:0/0:0); NAD; NADH; PA(i-13:0/i-18:0); PG(i-13:0/i-18:0); PGP(i-13:0/i-18:0); Phosphate; Pyrophosphate; Water

References
PMID 16678169, PMID 21173190, PMID 22409430, PMID 18238778, PMID 16460752, PMID 24549054, PMID 7772607, PMID 14702039, PMID 17974005